# Cardiolipin Biosynthesis CL(10:0/a-21:0/a-25:0/a-25:0) (PW181803)

Organism: Homo sapiens
Category: Metabolic

## Summary
Cardiolipin (CL) is an important component of the inner mitochondrial membrane where it constitutes about 20% of the total lipid composition. It is essential for the optimal function of numerous enzymes that are involved in mitochondrial energy metabolism (Wikipedia). Cardiolipin biosynthesis occurs mainly in the mitochondria, but there also exists an alternative synthesis route for CDP-diacylglycerol that takes place in the endoplasmic reticulum. This second route may supplement this pathway. All membrane-localized enzymes are coloured dark green in the image. First, dihydroxyacetone phosphate (or glycerone phosphate) from glycolysis is used by the cytosolic enzyme glycerol-3-phosphate dehydrogenase [NAD(+)] to synthesize sn-glycerol 3-phosphate. Second, the mitochondrial outer membrane enzyme glycerol-3-phosphate acyltransferase esterifies an acyl-group to the sn-1 position of sn-glycerol 3-phosphate to form 1-acyl-sn-glycerol 3-phosphate (lysophosphatidic acid or LPA). Third, the enzyme 1-acyl-sn-glycerol-3-phosphate acyltransferase converts LPA into phosphatidic acid (PA or 1,2-diacyl-sn-glycerol 3-phosphate) by esterifying an acyl-group to the sn-2 position of the glycerol backbone. PA is then transferred to the inner mitochondrial membrane to continue cardiolipin synthesis. Fourth, magnesium-dependent phosphatidate cytidylyltransferase catalyzes the conversion of PA into CDP-diacylglycerol. Fifth, CDP-diacylglycerol--glycerol-3-phosphate 3-phosphatidyltransferase synthesizes phosphatidylglycerophosphate (PGP). Sixth, phosphatidylglycerophosphatase and protein-tyrosine phosphatase dephosphorylates PGP to form phosphatidylglycerol (PG). Last, cardiolipin synthase catalyzes the synthesis of cardiolipin by transferring a phosphatidyl group from a second CDP-diacylglycerol to PG. It requires a divalent metal cation cofactor.

## Proteins
Glycerol-3-phosphate dehydrogenase [NAD(+)], cytoplasmic (GPD1, P21695); 1-Acyl-sn-glycerol-3-phosphate acyltransferase epsilon (AGPAT5, Q9NUQ2); Phosphatidate cytidylyltransferase 2 (CDS2, O95674); CDP-diacylglycerol--glycerol-3-phosphate 3-phosphatidyltransferase, mitochondrial (PGS1, Q32NB8); Phosphatidylglycerophosphatase and protein-tyrosine phosphatase 1 (PTPMT1, Q8WUK0); Cardiolipin synthase (CRLS1, Q9UJA2); Glycerol-3-phosphate acyltransferase

## Genes in the diagram
GPAM

## Metabolites
Anteisoheneicosanoyl-CoA; CDP-DG(a-25:0/a-25:0); Coenzyme A; Cytidine monophosphate; Cytidine triphosphate; Decanoyl-CoA; Dihydroxyacetone phosphate; Glycerol 3-phosphate; Hydrogen Ion; LysoPA(10:0/0:0); NAD; NADH; PA(10:0/a-21:0); PG(16:0/16:0); Phosphate; Pyrophosphate; Water

## Reactions among these elements
1. Dihydroxyacetone phosphate + NADH => Glycerol 3-phosphate + NAD; enzyme: Glycerol-3-phosphate dehydrogenase [NAD(+)], cytoplasmic (GPD1)
2. Decanoyl-CoA + Glycerol 3-phosphate => Coenzyme A + LysoPA(10:0/0:0); enzyme: Glycerol-3-phosphate acyltransferase (GPAM), glycerol-3-phosphate acyltransferase
3. LysoPA(10:0/0:0) + Anteisoheneicosanoyl-CoA => Coenzyme A + PA(10:0/a-21:0); enzyme: 1-Acyl-sn-glycerol-3-phosphate acyltransferase epsilon

## References
PMID 16678169, PMID 21173190, PMID 22409430, PMID 18238778